KBase model GCF_000196695.1: Alanine, aspartate and glutamate metabolism
Organism: Rhodococcus equi 103S
17 reactions and 30 genes.
The model file names no subsystems; reactions are grouped by the subsystem or pathway that their identifiers have in BiGG, VMH, KEGG or MetaCyc, so a group may be only a fragment of its pathway.

reaction | equation | compartment | EC | gene rule | PMID
L-Aspartic acid:oxygen oxidoreductase (deaminating) | H2O + O2 + L-Aspartate => NH3 + H2O2 + Oxaloacetate | cytosol | 1.4.3.16, 1.4.3.2 | REQ_RS13210 | -
L-Aspartate:2-oxoglutarate aminotransferase | 2-Oxoglutarate + L-Aspartate <=> L-Glutamate + Oxaloacetate | cytosol | 2.6.1.1 | REQ_RS16740 and REQ_RS19365 and REQ_RS19870 and REQ_RS22730 | -
L-glutamine:D-fructose-6-phosphate isomerase (deaminating) | L-Glutamine + D-fructose-6-phosphate <=> L-Glutamate + D-Glucosamine phosphate | cytosol | 2.6.1.16 | REQ_RS17335 | -
(S)-1-pyrroline-5-carboxylate:NAD+ oxidoreductase | 2 H2O + NAD + 1-Pyrroline-5-carboxylate <=> NADH + L-Glutamate + H+ | cytosol | 1.5.1.12 | REQ_RS06930 | -
L-Glutamate:NAD+ oxidoreductase (deaminating) | H2O + NAD + L-Glutamate <=> NADH + NH3 + 2-Oxoglutarate + H+ | cytosol | 1.4.1.2, 1.4.1.3, 1.4.1.4 | REQ_RS20505 and REQ_RS14855 | -
4-Aminobutanoate:2-oxoglutarate aminotransferase | 2-Oxoglutarate + GABA <=> L-Glutamate + 4-Oxobutanoate | cytosol | 2.6.1.19 | REQ_RS08695 | -
L-Glutamate:ammonia ligase (ADP-forming) | ATP + NH3 + L-Glutamate => ADP + Phosphate + L-Glutamine + H+ | cytosol | 6.3.1.2 | REQ_RS19390 and REQ_RS20930 and REQ_RS13950 and REQ_RS14025 | -
L-aspartate:L-glutamine amido-ligase (AMP-forming) | H2O + ATP + L-Aspartate + L-Glutamine => PPi + AMP + L-Glutamate + 2 H+ + L-Asparagine | cytosol | 6.3.5.4 | REQ_RS02260 | -
L-Glutamate:NADP+ oxidoreductase (deaminating) | H2O + NADP + L-Glutamate <=> NADPH + NH3 + 2-Oxoglutarate + H+ | cytosol | 1.4.1.3, 1.4.1.4 | REQ_RS14950 | -
L-Glutamate:NADP+ oxidoreductase (transaminating) | NADP + 2 L-Glutamate <=> NADPH + 2-Oxoglutarate + L-Glutamine + H+ | cytosol | 1.4.1.13 | REQ_RS00230 and REQ_RS00235 and REQ_RS12430 and REQ_RS12425 and REQ_RS19405 | -
L-Glutamine amidohydrolase | H2O + L-Glutamine => NH3 + L-Glutamate | cytosol | 3.5.1.2, 3.5.1.38, 6.3.5.4 | REQ_RS09995 | -
L-glutamate 1-carboxy-lyase (4-aminobutanoate-forming) | L-Glutamate + H+ => CO2 + GABA | cytosol | 4.1.1.15 | REQ_RS02330 and REQ_RS22970 | -
Succinate-semialdehyde:NADP+ oxidoreductase | H2O + NADP + 4-Oxobutanoate => NADPH + Succinate + 2 H+ | cytosol | 1.2.1.16, 1.2.1.79 | REQ_RS22400 and REQ_RS05525 and REQ_RS12285 | -
Succinate-semialdehyde:NAD+ oxidoreductase | H2O + NAD + 4-Oxobutanoate => NADH + Succinate + 2 H+ | cytosol | 1.2.1.16, 1.2.1.24 | REQ_RS12285 | -
L-Alanine:NAD+ oxidoreductase (deaminating) | H2O + NAD + L-Alanine <=> NADH + NH3 + Pyruvate + H+ | cytosol | 1.4.1.1 | REQ_RS15585 | -
L-Citrulline:L-aspartate ligase (AMP-forming) | ATP + L-Aspartate + Citrulline <=> PPi + AMP + 2 H+ + L-Argininosuccinate | cytosol | 6.3.4.5 | REQ_RS12180 | -
2-(Nomega-L-arginino)succinate arginine-lyase (fumarate-forming) | L-Argininosuccinate <=> L-Arginine + Fumarate | cytosol | 4.3.2.1 | REQ_RS12175 | -